# O-Antigen repeat unit biosynthesis - Listeria ivanovii subsp. ivanovii WSLC 3010
KEGG pathway lii00542
Organism: Listeria ivanovii subsp. ivanovii WSLC 3010 (Prokaryotes > Bacteria > Bacilli > Listeria)
Genes are placed on KEGG's reference pathway by orthology. The organism may not use every step.
Class: Metabolism > Glycan biosynthesis and metabolism

Genes
- JL52_04850: UDP-phosphate N-acetylglucosaminyl 1-phosphate transferase [K02851; EC 2.7.8.33, 2.7.8.35]
- JL52_12810: glycosyl transferase [K02851; EC 2.7.8.33, 2.7.8.35]
